One subsystem of Path2Models BMID000000140407, a genome-scale metabolic model of Streptococcus pyogenes serotype M12 (strain MGAS9429): 8 reactions and 15 genes.
The model assigns no subsystems; reactions are grouped by the KEGG pathway of their KEGG reaction, so a group may be only a fragment of its pathway. Arrows are two-way because the pipeline did not curate directions.

1. 4-imidazolone-5-propanoate amidohydrolase, EC 3.5.2.7
   H(+) + H2O + 4-Imidazolone-5-propanoate <=> H(+) + N-formimidoyl-L-glutamate(1-)  (intracellular)
   Genes: MGAS9429_Spy1780 or MetaCyc_GHLY_1861_MONOMER
   KEGG R02288

2. N-Formimino-L-glutamate formiminohydrolase, EC 3.5.3.8
   H2O + N-formimidoyl-L-glutamate(1-) <=> formamide + L-glutamate  (intracellular)
   Genes: MGAS9429_Spy1789 or MGAS9429_Spy1783 or MetaCyc_GHLY_1870_MONOMER
   KEGG R02285

3. 5-Formiminotetrahydrofolate:L-glutamate N-formiminotransferase, EC 2.1.2.5, 4.3.1.4
   L-glutamate + 5-formimidoyltetrahydrofolate(2-) <=> N-formimidoyl-L-glutamate(1-) + (6S)-5,6,7,8-tetrahydrofolate  (intracellular)
   Genes: MGAS9429_Spy1783 or MGAS9429_Spy1789 or MetaCyc_GHLY_1864_MONOMER
   KEGG R02287

4. 4,5-Dihydro-4-oxo-5-imidazolepropanoate hydro-lyase, EC 4.2.1.49
   H(+) + 4-Imidazolone-5-propanoate <=> H(+) + H2O + trans-urocanate  (intracellular)
   Genes: MGAS9429_Spy1782 or MetaCyc_GHLY_1863_MONOMER
   KEGG R02914

5. L-histidine ammonia-lyase (urocanate-forming), EC 4.3.1.3
   NH4(+) + trans-urocanate <=> L-histidine zwitterion  (intracellular)
   Genes: MGAS9429_Spy1788 or MetaCyc_GHLY_1869_MONOMER
   KEGG R01168

6. S-adenosyl-L-methionine:L-histidine N-methyltransferase, EC 2.1.1.-
   H(+) + S-adenosyl-L-homocysteine + N(pros)-methyl-L-histidine <=> L-histidine zwitterion + S-adenosyl-L-methionine  (intracellular)
   Genes: MGAS9429_Spy0265 or MGAS9429_Spy1060 or MGAS9429_Spy1181 or MGAS9429_Spy1196 or MGAS9429_Spy1262
   KEGG R01159

7. R04282
   H(+) + H2O + 4-Imidazolone-5-propanoate <=> H(+) + formyl-isoglutamine  (intracellular)
   KEGG R04282

8. R00270
   H(+) + H2O + 4-oxoglutaramate <=> H(+) + NH4(+) + 2-oxoglutarate  (intracellular)
   KEGG R00270

Subsystem: Histidine metabolism